Pathway: Sulfur cycle - Halomonas qinghailakensis
KEGG pathway hqn01320
Organism: Halomonas qinghailakensis (Prokaryotes > Bacteria > other Gammaproteobacteria > Halomonas)
The steps and any description are KEGG's general ones. This genome's genes are matched to them by orthology.
Only part of this genome's gene assignments is listed here.
Class: Pathway map

Reactions
  Sulfate => Adenylyl sulfate. ATP + Sulfate <=> Diphosphate + Adenylyl sulfate (R00529, EC 2.7.7.4). Catalysed by bifunctional enzyme CysN/CysC: cysN (M0220_13595); sulfate adenylyltransferase subunit 1: cysN (M0220_14270); sulfate adenylyltransferase subunit 2: cysD (M0220_13590), cysD (M0220_14265).
  Adenylyl sulfate => 3'-Phosphoadenylyl sulfate. ATP + Adenylyl sulfate <=> ADP + 3'-Phosphoadenylyl sulfate (R00509, EC 2.7.1.25). Catalysed by bifunctional enzyme CysN/CysC: cysN.
  Links Tetrathionate and Thiosulfate. Tetrathionate + 2 e- <=> 2 Thiosulfate (R10150). Catalysed by tetrathionate reductase subunit C: nrfD (M0220_12575).
